One subsystem of Generated from BioCyc Pathway/Genome Database (bernardnguyen/RetSynth), a genome-scale metabolic model of an organism or community that the file does not name: 3 reactions.

reaction | equation | compartment | EC | gene rule | PMID
RXN-9286 | 3-heptaprenyl-4-hydroxybenzoate + oxygen + NADPH + H+ => 3,4-dihydroxy-5-all-trans-heptaprenylbenzoate + H2O + NADP+ | CCO-CYTOSOL | 1.14.13.- | - | -
3-heptaprenyl-4,5-dihydroxybenzoate methyltransferase | 3,4-dihydroxy-5-all-trans-heptaprenylbenzoate + S-adenosyl-L-methionine => H+ + 3-methoxy-4-hydroxy-5-all-trans-heptaprenylbenzoate + S-adenosyl-L-homocysteine | CCO-CYTOSOL | 2.1.1.114 | - | -
RXN-9288 | H+ + 3-methoxy-4-hydroxy-5-all-trans-heptaprenylbenzoate => 2-methoxy-6-(all-trans-heptaprenyl)phenol + CO2 | CCO-CYTOSOL | 4.1.1.- | - | -

Subsystem: ubiquinol-7 biosynthesis (eukaryotic)